Purine metabolism in Romboutsia maritimum
Subsystem of 2020948.0 (lanl/friendlyNets), a genome-scale metabolic model of Romboutsia maritimum. It holds 59 reactions and 42 genes.
The model file names no subsystems; reactions are grouped by the subsystem or pathway that their identifiers have in BiGG, VMH, KEGG or MetaCyc, so a group may be only a fragment of its pathway.

1. guanosine-3',5'-bis(diphosphate) 3'-diphosphohydrolase (rxn00242_c0), EC 3.1.7.2
   Guanosine 3',5'-bis(diphosphate) + H2O -> GDP + PPi  (cytosol)
   Genes: WP_115976136.1

2. ATP:AMP phosphotransferase (rxn00097_c0), EC 2.7.4.3
   ATP + AMP + H+ <-> 2 ADP  (cytosol)
   Genes: WP_095406306.1

3. 2'-Deoxyguanosine 5'-triphosphate:oxydized-thioredoxin 2'-oxidoreductase (rxn05234_c0), EC 1.17.4.2
   GTP + trdrd -> H2O + dGTP + trdox  (cytosol)
   Genes: WP_095405428.1 or WP_095406880.1

4. dGTP:pyruvate 2-O-phosphotransferase (rxn01354_c0), EC 2.7.1.40
   dGTP + Pyruvate <-> dGDP + Phosphoenolpyruvate + H+  (cytosol)
   Genes: WP_095405456.1

5. dATP:pyruvate 2-O-phosphotransferase (rxn00840_c0), EC 2.7.1.40
   Pyruvate + dATP <-> Phosphoenolpyruvate + H+ + dADP  (cytosol)
   Genes: WP_095405456.1

6. ATP:dAMP phosphotransferase (rxn01127_c0), EC 2.7.4.11, 2.7.4.3
   ATP + H+ + dAMP <-> ADP + dADP  (cytosol)
   Genes: WP_095406306.1

7. ATP:(d)GMP phosphotransferase (rxn01509_c0), EC 2.7.4.12, 2.7.4.8
   ATP + H+ + dGMP <-> ADP + dGDP  (cytosol)
   Genes: WP_095404755.1

8. 2'-Deoxyguanosine 5'-triphosphate diphosphohydrolase (rxn01351_c0), EC 3.6.1.-, 3.6.1.19
   H2O + dGTP -> PPi + 2 H+ + dGMP  (cytosol)
   Genes: WP_095404560.1

9. 2'-Deoxyguanosine 5'-monophosphate phosphohydrolase (rxn01445_c0), EC 3.1.3.5
   dGMP + H2O -> Deoxyguanosine + Phosphate  (cytosol)
   Genes: WP_095405989.1 or WP_095404566.1 or WP_095405032.1

10. ATP:deoxyguanosine 5'-phosphotransferase (rxn01444_c0), EC 2.7.1.113
   ATP + Deoxyguanosine -> ADP + H+ + dGMP  (cytosol)
   Genes: WP_095406554.1 and (WP_095406555.1 or WP_095406554.1)

11. Deoxyguanosine:orthophosphate ribosyltransferase (rxn01446_c0), EC 2.4.2.1, 2.4.2.4
   Phosphate + Deoxyguanosine <-> Guanine + deoxyribose-1-phosphate  (cytosol)
   Genes: WP_095405106.1 or WP_095405809.1

12. guanosine:phosphate alpha-D-ribosyltransferase (rxn01548_c0), EC 2.4.2.1, 2.4.2.15
   Phosphate + Guanosine <-> Guanine + Ribose 1-phosphate  (cytosol)
   Genes: WP_095405106.1 or WP_095405809.1

13. GMP:diphosphate 5-phospho-alpha-D-ribosyltransferase (rxn00915_c0), EC 2.4.2.22, 2.4.2.7, 2.4.2.8
   PRPP + Guanine -> PPi + H+ + GMP  (cytosol)
   Genes: WP_095405619.1 or WP_095404664.1

14. Guanosine 5'-monophosphate phosphohydrolase (rxn00913_c0), EC 3.1.3.5
   GMP + H2O -> Guanosine + Phosphate  (cytosol)
   Genes: WP_095405989.1 or WP_095405032.1 or WP_095404566.1

15. ATP:GMP phosphotransferase (rxn00239_c0), EC 2.7.4.8
   ATP + H+ + GMP <-> ADP + GDP  (cytosol)
   Genes: WP_095404755.1

16. inosine:phosphate alpha-D-ribosyltransferase (rxn01358_c0), EC 2.4.2.1, 2.4.2.15
   Phosphate + Inosine <-> Ribose 1-phosphate + HYXN  (cytosol)
   Genes: WP_095405106.1 or WP_095405809.1

17. IMP:diphosphate phospho-D-ribosyltransferase (rxn00836_c0), EC 2.4.2.8
   PRPP + HYXN -> IMP + PPi + H+  (cytosol)
   Genes: WP_095405619.1 or WP_095404664.1

18. IMP:L-aspartate ligase (GDP-forming) (rxn00838_c0), EC 6.3.4.4
   GTP + L-Aspartate + IMP -> Phosphate + GDP + 2 H+ + Adenylosuccinate  (cytosol)
   Genes: WP_115976058.1

19. N6-(1,2-dicarboxyethyl)AMP AMP-lyase (fumarate-forming) (rxn00800_c0), EC 4.3.2.2
   Adenylosuccinate <-> AMP + Fumarate  (cytosol)
   Genes: WP_095404914.1 or WP_095404914.1

20. 1-(5'-Phosphoribosyl)-5-amino-4-(N-succinocarboxamide)-imidazole AMP-lyase (rxn03136_c0), EC 4.3.2.2
   SAICAR <-> H+ + Fumarate + AICAR  (cytosol)
   Genes: WP_095404914.1

21. 1-(5'-Phosphoribosyl)-5-amino-4-imidazolecarboxamide:pyrophosphate phosphoribosyltransferase (rxn03039_c0), EC 2.4.2.7
   AICAR + PPi + H+ <-> 5-Amino-4-imidazolecarboxyamide + PRPP  (cytosol)
   Genes: WP_115976140.1

22. AMP:diphosphate phospho-D-ribosyltransferase (rxn00139_c0), EC 2.4.2.7, 2.4.2.8
   PRPP + Adenine -> PPi + AMP + H+  (cytosol)
   Genes: WP_115976140.1

23. 5-phosphoribosylamine:diphosphate phospho-alpha-D-ribosyltransferase (glutamate-amidating) (rxn00790_c0), EC 2.4.2.14
   H2O + L-Glutamine + PRPP -> 5-Phosphoribosylamine + PPi + L-Glutamate + H+  (cytosol)
   Genes: WP_095406537.1

24. 5-Phospho-D-ribosylamine:glycine ligase (ADP-forming) (rxn02895_c0), EC 6.3.4.13
   ATP + Glycine + 5-Phosphoribosylamine -> ADP + Phosphate + H+ + GAR  (cytosol)
   Genes: WP_243444986.1

25. 10-Formyltetrahydrofolate:5'-phosphoribosylglycinamide formyltransferase (rxn03004_c0), EC 2.1.2.2
   10-Formyltetrahydrofolate + GAR <-> H+ + Tetrahydrofolate + N-Formyl-GAR  (cytosol)
   Genes: WP_095406535.1

26. 10-Formyltetrahydrofolate:5'-phosphoribosyl-5-amino-4-imidazolecarboxamide formyltransferase (rxn03137_c0), EC 2.1.2.3
   10-Formyltetrahydrofolate + AICAR <-> Tetrahydrofolate + FAICAR  (cytosol)
   Genes: WP_095406534.1

27. IMP 1,2-hydrolase (decyclizing) (rxn00832_c0), EC 2.1.2.3, 3.5.4.10
   H2O + IMP <-> FAICAR  (cytosol)
   Genes: WP_095406534.1

28. 5'-Phosphoribosylformylglycinamide:L-glutamine amido-ligase (ADP-forming) (rxn03084_c0), EC 6.3.5.3
   H2O + ATP + L-Glutamine + N-Formyl-GAR -> ADP + Phosphate + L-Glutamate + H+ + 5'-Phosphoribosylformylglycinamidine  (cytosol)
   Genes: WP_243444985.1 and WP_243444985.1

29. 2-(Formamido)-N1-(5-phosphoribosyl)acetamidine cyclo-ligase (ADP-forming) (rxn02937_c0), EC 6.3.3.1
   5'-Phosphoribosylformylglycinamidine + ATP -> AIR + ADP + Phosphate + H+  (cytosol)
   Genes: WP_095406536.1

30. XMP:pyrophosphate phosphoribosyltransferase (rxn01544_c0), EC 2.4.2.22, 2.4.2.8
   XAN + PRPP -> PPi + H+ + XMP  (cytosol)
   Genes: WP_095406409.1

31. Xanthosine-5'-phosphate:L-glutamine amido-ligase (AMP-forming) (rxn00917_c0), EC 6.3.5.2
   XMP + H2O + ATP + L-Glutamine -> PPi + AMP + L-Glutamate + 3 H+ + GMP  (cytosol)
   Genes: WP_095406542.1 or WP_095406542.1

32. Xanthosine 5'-phosphate phosphohydrolase (rxn01961_c0), EC 3.1.3.5
   H2O + XMP -> Xanthosine + Phosphate  (cytosol)
   Genes: WP_095405989.1 or WP_095405032.1 or WP_095404566.1

33. Xanthosine:orthophosphate ribosyltransferase (rxn01649_c0), EC 2.4.2.-, 2.4.2.1
   Phosphate + Xanthosine <-> XAN + Ribose 1-phosphate  (cytosol)
   Genes: WP_095405106.1 or WP_095405809.1

34. Adenosine:phosphate alpha-D-ribosyltransferase (rxn01138_c0), EC 2.4.2.1
   Phosphate + Adenosine <-> Adenine + Ribose 1-phosphate  (cytosol)
   Genes: WP_095405106.1 or WP_095405809.1

35. Deoxyadenosine:orthophosphate ribosyltransferase (rxn01859_c0), EC 2.4.2.1
   Phosphate + Deoxyadenosine <-> Adenine + deoxyribose-1-phosphate  (cytosol)
   Genes: WP_095405106.1 or WP_095405809.1

36. Deoxyinosine:orthophosphate ribosyltransferase (rxn01985_c0), EC 2.4.2.1, 2.4.2.4
   Deoxyinosine + Phosphate <-> HYXN + deoxyribose-1-phosphate  (cytosol)
   Genes: WP_095405106.1 or WP_095405809.1

37. IMP:NAD+ oxidoreductase (rxn00834_c0), EC 1.1.1.205
   H2O + NAD + IMP <-> NADH + H+ + XMP  (cytosol)
   Genes: WP_095406543.1

38. Inosine 5'-monophosphate phosphohydrolase (rxn00831_c0), EC 3.1.3.5, 3.1.3.99
   H2O + IMP -> Phosphate + Inosine  (cytosol)
   Genes: WP_095405989.1 or WP_095404566.1 or WP_095405032.1

39. Adenosine 5'-monophosphate phosphohydrolase (rxn00132_c0), EC 3.1.3.5
   H2O + AMP -> Adenosine + Phosphate  (cytosol)
   Genes: WP_095405989.1 or WP_095405032.1

40. Adenosine aminohydrolase (rxn01137_c0), EC 3.5.4.4
   H2O + H+ + Adenosine -> NH3 + Inosine  (cytosol)
   Genes: WP_199533631.1

41. P1,P4-bis(5'-adenosyl)-tetraphosphate adenylohydrolase (rxn00133_c0), EC 3.6.1.17, 3.6.1.61
   AppppA + H2O <-> ATP + AMP + H+  (cytosol)
   Genes: WP_095405452.1

42. 5-carboxyamino-1-(5-phospho-D-ribosyl)imidazole carboxymutase (rxn05115_c0), EC 5.4.99.18
   5-phosphoribosyl-5-carboxyaminoimidazole <-> 5'-Phosphoribosyl-4-carboxy-5-aminoimidazole  (cytosol)
   Genes: WP_095406539.1

43. 1-(5-Phosphoribosyl)-5-amino-4-carboxyimidazole:L-aspartate ligase (ADP-forming) (rxn03147_c0), EC 6.3.2.6
   5'-Phosphoribosyl-4-carboxy-5-aminoimidazole + ATP + L-Aspartate -> SAICAR + ADP + Phosphate + H+  (cytosol)
   Genes: WP_095406538.1

44. ADPribose ribophosphohydrolase (rxn00775_c0), EC 3.6.1.-, 3.6.1.13, 3.6.1.21
   ADPribose + H2O -> AMP + 2 H+ + ribose-5-phosphate  (cytosol)
   Genes: WP_095404812.1 or WP_243445005.1

45. GTP:pyruvate 2-O-phosphotransferase (rxn00304_c0), EC 2.7.1.40
   Pyruvate + GTP -> GDP + Phosphoenolpyruvate + H+  (cytosol)
   Genes: WP_095405456.1

46. ATP:GTP 3'-diphosphotransferase (rxn00303_c0), EC 2.7.6.5
   ATP + GTP -> Guanosine 5'-triphosphate,3'-diphosphate + AMP + 2 H+  (cytosol)
   Genes: WP_199533600.1 or WP_095405177.1 or WP_115976136.1

47. 2',3'-Cyclic AMP 3'-nucleotidohydrolase (rxn02521_c0), EC 3.1.4.16
   2',3'-Cyclic AMP + H2O -> 3'-AMP + H+  (cytosol)
   Genes: WP_243444940.1

48. 2',3'-Cyclic GMP 3'-nucleotidohydrolase (rxn03483_c0), EC 3.1.4.16
   2',3'-Cyclic GMP + H2O -> Gp + H+  (cytosol)
   Genes: WP_243444940.1

49. GTP phosphohydrolase (vesicle-releasing) (rxn00241_c0), EC 3.6.1.15, 3.6.1.5, 3.6.5.1
   H2O + GTP -> Phosphate + GDP + H+  (cytosol)
   Genes: WP_095404767.1

50. GTP diphosphohydrolase (diphosphate-forming) (rxn00301_c0), EC 3.6.1.19, 3.6.1.8
   H2O + GTP -> PPi + 2 H+ + GMP  (cytosol)
   Genes: WP_095404560.1

51. 2'-Deoxyguanosine 5'-diphosphate:oxidized-thioredoxin 2'-oxidoreductase (rxn05233_c0), EC 1.17.4.1
   GDP + trdrd -> H2O + dGDP + trdox  (cytosol)
   Genes: WP_095406408.1 or WP_095404461.1

52. ATP:carbamate phosphotransferase (rxn00114_c0), EC 2.7.2.2
   ATP + CO2 + NH3 <-> ADP + 2 H+ + Carbamoylphosphate  (cytosol)
   Genes: WP_095406743.1 or WP_147294076.1

53. ATP diphosphohydrolase (diphosphate-forming) (rxn00063_c0), EC 3.6.1.8
   H2O + ATP -> PPi + AMP + 2 H+  (cytosol)
   Genes: WP_095404560.1

54. 2'-Deoxyadenosine 5'-triphosphate:oxydized-thioredoxin 2'-oxidoreductase (rxn05232_c0), EC 1.17.4.2
   ATP + trdrd -> H2O + dATP + trdox  (cytosol)
   Genes: WP_095405428.1 or WP_095406880.1

55. rxn04457 (rxn04457_c0)
   5-Hydroxy-2-oxo-4-ureido-2,5-dihydro-1H-imidazole-5-carboxylate -> (R)-Allantoin + CO2  (cytosol)

56. ATP:GDP phosphotransferase (rxn00237_c0), EC 2.7.4.6
   ATP + GDP -> ADP + GTP  (cytosol)

57. ATP:deoxyadenosine 5'-phosphotransferase (rxn01508_c0), EC 2.7.1.76
   Deoxyadenosine + ATP -> dAMP + ADP + H+  (cytosol)
   Genes: WP_095406554.1 and (WP_095406555.1 or WP_095406554.1)

58. 2'-Deoxyadenosine 5'-monophosphate phosphohydrolase (rxn01507_c0), EC 3.1.3.5
   H2O + dAMP -> Phosphate + Deoxyadenosine  (cytosol)
   Genes: WP_095405989.1 or WP_095405032.1 or WP_095404566.1

59. Deoxyadenosine aminohydrolase (rxn01858_c0), EC 3.5.4.4
   H2O + H+ + Deoxyadenosine -> NH3 + Deoxyinosine  (cytosol)
   Genes: WP_199533631.1

Genes: WP_095405619.1, WP_095404664.1, WP_095405106.1, WP_095405809.1, WP_095404914.1, WP_115976140.1, WP_115976136.1, WP_095406306.1, WP_095405989.1, WP_095405032.1, WP_095404566.1, WP_095405456.1, WP_095406542.1, WP_095405428.1, WP_095406880.1, WP_095406554.1, WP_095406555.1, WP_095406537.1, WP_115976058.1, WP_095404755.1, WP_095405452.1, WP_095406538.1, WP_095406409.1, WP_095406534.1, WP_095406539.1, WP_095404812.1, WP_243445005.1, WP_243444986.1, WP_199533600.1, WP_095405177.1, WP_095406536.1, WP_243444940.1, WP_095406543.1, WP_095404767.1, WP_095404560.1, WP_243444985.1, WP_095406408.1, WP_095404461.1, WP_095406743.1, WP_147294076.1, WP_095406535.1, WP_199533631.1